Citric acid cycle in Homo sapiens
Subsystem of reconB (resendislab/Modeling_Heterogeneity_Cancer_Metabolism_MICOM), a genome-scale metabolic model of Homo sapiens. It holds 5 reactions and 10 genes.

1. 2-oxoglutarate dehydrogenase (AKGDm), EC 2.3.1.61
   2-oxoglutarate(2-) + coenzyme A(4-) + NAD(1-) => CO2 + NADH(2-) + succinyl-CoA(5-)  (mitochondrion)
   Genes: PDHX [HGNC:21350] and DLD [HGNC:2898] and DLST [HGNC:2911] and OGDH [HGNC:8124]
   Evidence: PMID 1542694
   Note: EC taken from Ligand TV. Genetic

2. Succinate--CoA ligase (GDP-forming) (SUCOAS1m), EC 6.2.1.4
   coenzyme A(4-) + GTP(4-) + succinate(2-) <=> phosphate + GDP(3-) + succinyl-CoA(5-)  (mitochondrion)
   Genes: SUCLG1 [HGNC:11449] and SUCLG2 [HGNC:11450]
   Evidence: PMID 9765291

3. Succinate--CoA ligase (ADP-forming) (SUCOASm), EC 6.2.1.5
   coenzyme A(4-) + ATP(4-) + succinate(2-) <=> ADP(3-) + phosphate + succinyl-CoA(5-)  (mitochondrion)
   Genes: SUCLA2 [HGNC:11448] and SUCLG1 [HGNC:11449]
   Evidence: PMID 9765291
   Note: MIPS: cofactor ATP IF changed EC from 6.2.1.4 to 6.2.1.5 - NCD

4. fumarase, mitochondrial (FUMm), EC 4.2.1.2
   H2O + fumarate(2-) <=> (S)-malate(2-)  (mitochondrion)
   Genes: FH [HGNC:3700]
   Evidence: PMID 16774737, 17111171, 17111172
   Note: IF. Biochemical

5. malate dehydrogenase (MDH), EC 1.1.1.37
   NAD(1-) + (S)-malate(2-) <=> H+ + NADH(2-) + oxaloacetate(2-)  (cytoplasm)
   Genes: MDH1B [HGNC:17836] or MDH1 [HGNC:6970]
   Evidence: PMID 15565635, 9933076

Genes: PDHX, DLD, DLST, OGDH, FH, MDH1B, MDH1, SUCLG1, SUCLG2, SUCLA2